Propanoate metabolism in Blattabacterium sp. (Panesthia angustipennis spadica) str. BPAA
Subsystem of Path2Models BMID000000142125, a genome-scale metabolic model of Blattabacterium sp. (Panesthia angustipennis spadica) str. BPAA. It holds 3 reactions and 6 genes.
The model assigns no subsystems; reactions are grouped by the KEGG pathway of their KEGG reaction, so a group may be only a fragment of its pathway. Arrows are two-way because the pipeline did not curate directions.

reaction | equation | compartment | EC | gene rule | PMID
MNXR358_i: Acetyl-CoA:carbon-dioxide ligase (ADP-forming) | H(+) + malonyl-CoA(5-) + ADP + phosphate <=> acetyl-CoA(4-) + ATP + bicarbonate | intracellular | 6.4.1.2 | BPAA_120 or BPAA_121 or BPAA_166 or BPAA_480 | -
MNXR4958_i: Succinate:CoA ligase (ADP-forming) | ADP + phosphate + succinyl-CoA(5-) <=> CoA + succinate(2-) + ATP | intracellular | 6.2.1.4, 6.2.1.5 | BPAA_048 or BPAA_593 | -
MNXR55927_i: Succinate:CoA ligase (GDP-forming) | H(+) + CoA + succinate(2-) + GTP <=> GDP(2-) + phosphate + succinyl-CoA(5-) | intracellular | 6.2.1.4 | BPAA_048 or BPAA_593 | -

Genes: BPAA_048, BPAA_593, BPAA_120, BPAA_121, BPAA_166, BPAA_480